AAA044D11Balanced (celawson87/reverseEcology): Purine Utilization|Hydantoin metabolism
Organism: an organism or community that the file does not name
3 reactions and 1 gene.

1. Thiamine transport in via proton symport
   H+ [extracellular] + Thiamin [extracellular] <=> H+ [cytoplasm] + Thiamin [cytoplasm]
   Genes: kb|g.236171.CDS.124

2. Uracil ion-coupled transport, EC 2.A.40.-.-
   H+ [extracellular] + Uracil [extracellular] <=> H+ [cytoplasm] + Uracil [cytoplasm]
   Genes: kb|g.236171.CDS.124

3. allantoin transport in via proton symport
   H+ [extracellular] + Allantoin [extracellular] <=> H+ [cytoplasm] + Allantoin [cytoplasm]
   Genes: kb|g.236171.CDS.124